# Phosphatidylcholine Biosynthesis PC(14:1(9Z)/24:0) (SMP0086786, PW087805)

Organism: Rattus norvegicus
Category: Metabolite Pathway / Metabolic

## Description
Phosphatidylcholines (PC) are a class of phospholipids that incorporate a phosphocholine headgroup into a diacylglycerol backbone. They are the most abundant phospholipid in eukaryotic cell membranes and has both structural and signalling roles. In eukaryotes, there exist two phosphatidylcholine biosynthesis pathways: the Kennedy pathway and the methylation pathway. The Kennedy pathway begins with the direct phosphorylation of free choline into phosphocholine followed by conversion into CDP-choline and subsequently phosphatidylcholine. It is the major synthesis route in animals. The methylation pathway involves the 3 successive methylations of phosphatidylethanolamine to form phosphatidylcholine. The first reaction of the Kennedy pathway involves the cytosol-localized enzyme choline/ethanolamine kinase catalyzing the conversion of choline into phosphocholine. Second, choline-phosphate cytidylyltransferase, localized to the endoplasmic reticulum membrane, catalyzes the conversion of phosphocholine to CDP-choline. Last, choline/ethanolaminephosphotransferase catalyzes phosphatidylcholine biosynthesis from CDP-choline. It requires either magnesium or manganese ions as cofactors. A parallel Kennedy pathway forms phosphatidylethanolamine from ethanolamine - the only difference being a different enzyme, ethanolamine-phosphate cytidylyltransferase, catalyzing the second step. Phosphatidylethanolamine is also synthesized from phosphatidylserine in the mitochondrial membrane by phosphatidylserine decarboxylase. Phosphatidylethanolamine funnels into the methylation pathway in which phosphatidylethanolamine N-methyltransferase (PEMT) then catalyzes three sequential N-methylation steps to convert phosphatidylethanolamine to phosphatidylcholine. PEMT uses S-adenosyl-L-methionine as a methyl donor.

## Reactions
1. PS(14:1(9Z)/24:0) => PE(14:1(9Z)/24:0) + Carbon dioxide; enzyme: Phosphatidylserine decarboxylase proenzyme, mitochondrial (Pisd)
2. Transport: PE(14:1(9Z)/24:0) [Endoplasmic Reticulum Membrane] => PE(14:1(9Z)/24:0) [Mitochondrial membrane]
3. Transport: PE(14:1(9Z)/24:0) [Mitochondrial Inner Membrane] => PE(14:1(9Z)/24:0) [Mitochondrial membrane]
4. PE(14:1(9Z)/24:0) + S-Adenosylmethionine => S-Adenosylhomocysteine + PE-NMe(14:1(9Z)/24:0); enzyme: Phosphatidylethanolamine N-methyltransferase (Pemt)
5. PE-NMe(14:1(9Z)/24:0) + S-Adenosylmethionine => S-Adenosylhomocysteine + PE-NMe2(14:1(9Z)/24:0); enzyme: Phosphatidylethanolamine N-methyltransferase (Pemt); EC 2.1.1.71
6. PE-NMe2(14:1(9Z)/24:0) + S-Adenosylmethionine => S-Adenosylhomocysteine + PC(14:1(9Z)/24:0); enzyme: Phosphatidylethanolamine N-methyltransferase (Pemt); EC 2.1.1.71
7. Transport: PC(14:1(9Z)/24:0) [Endoplasmic Reticulum Membrane] => PC(14:1(9Z)/24:0) [Mitochondrial membrane]
8. Ethanolamine + Adenosine triphosphate => Adenosine diphosphate + Hydrogen Ion + O-Phosphoethanolamine; enzyme: Choline/ethanolamine kinase (Chka); EC 2.7.1.82
9. Cytidine triphosphate + O-Phosphoethanolamine => CDP-Ethanolamine + Pyrophosphate; enzyme: Ethanolamine-phosphate cytidylyltransferase (Pcyt2); EC 2.7.7.14
10. DG(14:1(9Z)/24:0/0:0) + CDP-Ethanolamine => Cytidine monophosphate + PE(14:1(9Z)/24:0); enzyme: Cholinephosphotransferase 1 (Chpt1)
11. Choline + Adenosine triphosphate => Adenosine diphosphate + Phosphorylcholine; enzyme: Choline/ethanolamine kinase (Chka)
12. Cytidine triphosphate + Phosphorylcholine => CDP-Choline + Pyrophosphate; enzyme: Choline-phosphate cytidylyltransferase (Pcyt1a); EC 2.7.7.15
13. DG(14:1(9Z)/24:0/0:0) + CDP-Choline => Cytidine monophosphate + Hydrogen Ion + PC(14:1(9Z)/24:0); enzyme: Cholinephosphotransferase 1 (Chpt1)

## Proteins
Phosphatidylethanolamine N-methyltransferase (Pemt, Q08388); Phosphatidylserine decarboxylase proenzyme, mitochondrial (Pisd, D3ZAW2); Choline-phosphate cytidylyltransferase A (Pcyt1a, P19836); Ethanolamine-phosphate cytidylyltransferase (Pcyt2, O88637); Choline kinase alpha (Chka, Q01134); Cholinephosphotransferase 1 (Chpt1, Q66H21)

## Metabolites
Adenosine diphosphate; Adenosine triphosphate; CDP-Choline; CDP-Ethanolamine; Carbon dioxide; Choline; Cytidine monophosphate; Cytidine triphosphate; DG(14:1(9Z)/24:0/0:0); Ethanolamine; Hydrogen Ion; O-Phosphoethanolamine; PC(14:1(9Z)/24:0); PE(14:1(9Z)/24:0); PE-NMe(14:1(9Z)/24:0); PE-NMe2(14:1(9Z)/24:0); PS(14:1(9Z)/24:0); Phosphorylcholine; Pyrophosphate; S-Adenosylhomocysteine; S-Adenosylmethionine

## References
PMID 10493918, PMID 15489334, PMID 22673903, PMID 2166941, PMID 8381041